Faecimonas_gallistercoris_corn_gapFilled_adapted (ParkinsonLab/Chicken_microbiome): 8-amino-7-oxononanoate biosynthesis I
Organism: an organism or community that the file does not name
26 reactions and 1 gene.

reaction | equation | compartment | EC | gene rule | PMID
rxn05322_c0: Butyryl-[acyl-carrier protein]:malonyl-CoA C-acyltransferase(decarboxylating, oxoacyl- and enoyl-reducing) | H+ + NADH + But-2-enoyl-[acyl-carrier protein] => NAD + Butyryl-ACP | cytosol | 2.3.1.85, 2.3.1.86 | k141_313_29359_27683 | -
rxn05346_c0: butyryl-[acyl-carrier protein]:malonyl-[acyl-carrier-protein] C-acyltransferase (decarboxylating) | H+ + Butyryl-ACP + Malonyl-acyl-carrierprotein- => CO2 + 3-Oxohexanoyl-[acp] + ACP | cytosol | 2.3.1.85, 2.3.1.86 | k141_313_29359_27683 | -
rxn05337_c0: (3R)-3-Hydroxyhexanoyl-[acyl-carrier-protein]:NADP+ oxidoreductase | NADP + D-3-Hydroxyhexanoyl-[acp] <=> H+ + NADPH + 3-Oxohexanoyl-[acp] | cytosol | 2.3.1.85, 2.3.1.86 | k141_313_29359_27683 | -
rxn05324_c0: Dodecanoyl-[acyl-carrier protein]:malonyl-CoA C-acyltransferase(decarboxylating, oxoacyl- and enoyl-reducing) | H+ + NADH + (2E)-Dodecenoyl-[acp] => NAD + Dodecanoyl-ACP | cytosol | 2.3.1.85, 2.3.1.86 | k141_313_29359_27683 | -
rxn05345_c0: dodecanoyl-[acyl-carrier-protein]:malonyl-[acyl-carrier-protein] C-acyltransferase (decarboxylating) | H+ + Dodecanoyl-ACP + Malonyl-acyl-carrierprotein- => CO2 + 3-oxotetradecanoyl-acp + ACP | cytosol | 2.3.1.85, 2.3.1.86 | k141_313_29359_27683 | -
rxn05342_c0: (3R)-3-Hydroxytetradecanoyl-[acyl-carrier-protein]:NADP+ oxidoreductase | NADP + HMA <=> H+ + NADPH + 3-oxotetradecanoyl-acp | cytosol | 2.3.1.85, 2.3.1.86 | k141_313_29359_27683 | -
rxn05330_c0: (3R)-3-Hydroxybutanoyl-[acyl-carrier-protein] hydro-lyase | D-3-Hydroxyhexanoyl-[acp] <=> H2O + (2E)-Hexenoyl-[acp] | cytosol | 2.3.1.85, 2.3.1.86 | k141_313_29359_27683 | -
rxn05326_c0: Hexanoyl-[acyl-carrier protein]:malonyl-CoA C-acyltransferase(decarboxylating, oxoacyl- and enoyl-reducing) | H+ + NADH + (2E)-Hexenoyl-[acp] => NAD + Hexanoyl-ACP | cytosol | 2.3.1.85, 2.3.1.86 | k141_313_29359_27683 | -
rxn05350_c0: hexanoyl-[acyl-carrier protein]:malonyl-[acyl-carrier-protein] C-acyltransferase (decarboxylating) | H+ + Hexanoyl-ACP + Malonyl-acyl-carrierprotein- => CO2 + 3-oxooctanoyl-acp + ACP | cytosol | 2.3.1.85, 2.3.1.86 | k141_313_29359_27683 | -
rxn05341_c0: (3R)-3-Hydroxyoctanoyl-[acyl-carrier-protein]:NADP+ oxidoreductase | NADP + (R)-3-Hydroxyoctanoyl-[acyl-carrier protein] <=> H+ + NADPH + 3-oxooctanoyl-acp | cytosol | 2.3.1.85, 2.3.1.86 | k141_313_29359_27683 | -
rxn05332_c0: (3R)-3-Hydroxypalmitoyl-[acyl-carrier-protein] hydro-lyase | R-3-hydroxypalmitoyl-acyl-carrierprotein- <=> H2O + (2E)-Hexadecenoyl-[acp] | cytosol | 2.3.1.85, 2.3.1.86 | k141_313_29359_27683 | -
rxn05328_c0: Hexadecanoyl-[acyl-carrier protein]:malonyl-CoA C-acyltransferase(decarboxylating, oxoacyl- and enoyl-reducing) | H+ + NADH + (2E)-Hexadecenoyl-[acp] => NAD + hexadecanoyl-acp | cytosol | 2.3.1.85, 2.3.1.86 | k141_313_29359_27683 | -
rxn05334_c0: (3R)-3-Hydroxybutanoyl-[acyl-carrier-protein] hydro-lyase | (R)-3-Hydroxyoctanoyl-[acyl-carrier protein] => H2O + (2E)-Octenoyl-[acp] | cytosol | 2.3.1.85, 2.3.1.86 | k141_313_29359_27683 | -
rxn05325_c0: Octanoyl-[acyl-carrier protein]:malonyl-CoA C-acyltransferase(decarboxylating, oxoacyl- and enoyl-reducing) | H+ + NADH + (2E)-Octenoyl-[acp] => NAD + Octanoyl-ACP | cytosol | 2.3.1.85, 2.3.1.86 | k141_313_29359_27683 | -
rxn05343_c0: Octanoyl-[acyl-carrier protein]:malonyl-[acyl-carrier-protein] C-acyltransferase (decarboxylating) | H+ + Octanoyl-ACP + Malonyl-acyl-carrierprotein- => CO2 + 3-oxodecanoyl-acp + ACP | cytosol | 2.3.1.85, 2.3.1.86 | k141_313_29359_27683 | -
rxn05338_c0: (3R)-3-Hydroxydecanoyl-[acyl-carrier-protein]:NADP+ oxidoreductase | H+ + NADPH + 3-oxodecanoyl-acp => NADP + (R)-3-Hydroxydecanoyl-[acyl-carrier protein] | cytosol | 2.3.1.85, 2.3.1.86 | k141_313_29359_27683 | -
rxn05333_c0: (3R)-3-Hydroxybutanoyl-[acyl-carrier-protein] hydro-lyase | (R)-3-Hydroxydecanoyl-[acyl-carrier protein] <=> H2O + (2E)-Decenoyl-[acp] | cytosol | 2.3.1.85, 2.3.1.86 | k141_313_29359_27683 | -
rxn05327_c0: Decanoyl-[acyl-carrier protein]:malonyl-CoA C-acyltransferase(decarboxylating, oxoacyl- and enoyl-reducing) | H+ + NADH + (2E)-Decenoyl-[acp] => NAD + Decanoyl-ACP | cytosol | 2.3.1.85, 2.3.1.86 | k141_313_29359_27683 | -
rxn05348_c0: Decanoyl-[acyl-carrier protein]:malonyl-[acyl-carrier-protein] C-acyltransferase (decarboxylating) | H+ + Decanoyl-ACP + Malonyl-acyl-carrierprotein- => CO2 + 3-oxododecanoyl-acp + ACP | cytosol | 2.3.1.85, 2.3.1.86 | k141_313_29359_27683 | -
rxn05340_c0: (3R)-3-Hydroxydodecanoyl-[acyl-carrier-protein]:NADP+ oxidoreductase | NADP + D-3-Hydroxydodecanoyl-[acp] <=> H+ + NADPH + 3-oxododecanoyl-acp | cytosol | 2.3.1.85, 2.3.1.86 | k141_313_29359_27683 | -
rxn05335_c0: (3R)-3-Hydroxypalmitoyl-[acyl-carrier-protein] hydro-lyase | HMA <=> H2O + (2E)-Tetradecenoyl-[acp] | cytosol | 2.3.1.85, 2.3.1.86 | k141_313_29359_27683 | -
rxn05323_c0: Tetradecanoyl-[acyl-carrier protein]:malonyl-CoA C-acyltransferase(decarboxylating, oxoacyl- and enoyl-reducing) | H+ + NADH + (2E)-Tetradecenoyl-[acp] => NAD + Myristoyl-ACP | cytosol | 2.3.1.85, 2.3.1.86 | k141_313_29359_27683 | -
rxn05344_c0: Tetradecanoyl-[acyl-carrier protein]:malonyl-[acyl-carrier-protein] C-acyltransferase (decarboxylating) | H+ + Myristoyl-ACP + Malonyl-acyl-carrierprotein- => CO2 + 3-oxohexadecanoyl-acp + ACP | cytosol | 2.3.1.85, 2.3.1.86 | k141_313_29359_27683 | -
rxn05336_c0: (3R)-3-Hydroxypalmitoyl-[acyl-carrier-protein]:NADP+ oxidoreductase | NADP + R-3-hydroxypalmitoyl-acyl-carrierprotein- <=> H+ + NADPH + 3-oxohexadecanoyl-acp | cytosol | 2.3.1.85, 2.3.1.86 | k141_313_29359_27683 | -
rxn05339_c0: (3R)-3-Hydroxybutanoyl-[acyl-carrier protein]:NADP+ oxidoreductase | NADP + (R)-3-Hydroxybutanoyl-[acyl-carrier protein] <=> H+ + NADPH + Acetoacetyl-ACP | cytosol | 2.3.1.85, 2.3.1.86 | k141_313_29359_27683 | -
rxn05347_c0: Acyl-[acyl-carrier-protein]:malonyl-[acyl-carrier-protein] C-acyltransferase (decarboxylating) | H+ + Malonyl-acyl-carrierprotein- + Acetyl-ACP => CO2 + Acetoacetyl-ACP + ACP | cytosol | 2.3.1.85, 2.3.1.86 | k141_313_29359_27683 | -